AGORA2 Streptococcus agalactiae CCUG 37430: genome-scale metabolic model of Streptococcus agalactiae CCUG 37430 (version 2.01)
AGORA2 reconstructs the metabolism of human-associated microbes: drafts from KBase/ModelSEED refined with the DEMETER pipeline (Heinken et al. 2023, PMID 36658342).

The model has 2164 reactions, 1958 metabolites and 874 genes. Metabolites by compartment: cytosol 1499, extracellular space 459.

Subsystems (reactions, genes):
- Exchange/demand reaction: 473, 124
- Transport, extracellular: 461, 125
- Drug metabolism: 171, 2
- Glycerophospholipid metabolism: 131, 42
- Fatty acid synthesis: 120, 9
- Nucleotide interconversion: 70, 50
- Cell wall biosynthesis: 60, 33
- Glycolysis/gluconeogenesis: 32, 46
- Folate metabolism: 28, 27
- Xenobiotics metabolism: 26, 22
- Methionine and cysteine metabolism: 24, 29
- Pyruvate metabolism: 22, 37
- Pyrimidine synthesis: 22, 20
- Ubiquinone and other terpenoid-quinone biosynthesis: 20, 2
- Starch and sucrose metabolism: 19, 12
- Arginine and proline metabolism: 18, 25
- Peptide metabolism: 18, 2
- Pentose phosphate pathway: 17, 26
- Pentose and glucuronate interconversions: 17, 22
- Fructose and mannose metabolism: 16, 25
- Glycine, serine, alanine, and threonine metabolism: 16, 18
- Flavonoid, isoflavonoid, and polyphenol metabolism: 16, 12
- Aminosugar metabolism: 15, 19
- Purine catabolism: 14, 17
- NAD metabolism: 14, 17
- Vitamin B2 metabolism: 13, 15
- Reactions with no subsystem: 13, 19
- Pyrimidine catabolism: 12, 13
- Valine, leucine, and isoleucine metabolism: 12, 6
- Histidine metabolism: 12, 4
- Fatty acid oxidation: 11, 11
- Purine synthesis: 11, 11
- Phenylalanine metabolism: 11, 14
- CoA synthesis: 10, 11
- Propanoate metabolism: 10, 18
- Vitamin B12 metabolism: 10, 0
- Miscellaneous: 10, 15
- Thiamine metabolism: 10, 18
- Alanine and aspartate metabolism: 8, 8
- Terpenoid backbone biosynthesis: 8, 6
- Galactose metabolism: 8, 9
- Heme synthesis: 7, 1
- Squalene and cholesterol synthesis: 7, 14
- Vitamin B6 metabolism: 6, 6
- Tryptophan metabolism: 6, 6
- Inositol phosphate metabolism: 6, 5
- Beta-alanine metabolism: 5, 10
- Lysine metabolism: 5, 4
- Butanoate metabolism: 5, 10
- Sulfur metabolism: 5, 11
- Glutamate metabolism: 5, 5
- Glutathione metabolism: 5, 6
- Cholesterol metabolism: 5, 4
- Urea cycle: 5, 5
- Tyrosine metabolism: 4, 10
- Nucleotide salvage pathway: 4, 9
- Tetrahydrobiopterin metabolism: 4, 4
- Glyoxylate and dicarboxylate metabolism: 4, 5
- O-glycan degradation: 4, 1
- Vitamin A metabolism: 4, 7
- Nucleotide sugar metabolism: 3, 7
- Bile acid metabolism: 3, 7
- Geraniol degradation: 3, 5
- Fatty acid biosynthesis: 3, 1
- Benzoate degradation: 2, 3
- Zeatin biosynthesis: 2, 2
- Toluene degradation: 2, 2
- Plant polysaccharide degradation: 2, 2
- N-glycan degradation: 2, 1
- Ascorbate and aldarate metabolism: 2, 4
- Biotin metabolism: 2, 5
- Atrazine degradation: 2, 4
- C5-branched dibasic acid metabolism: 2, 4
- tRNA Charging: 2, 1
- Bile acid synthesis: 2, 5
- Lipopolysaccharide biosynthesis: 2, 3
- Histone phosphorylation: 2, 4
- Limonene and pinene degradation: 2, 2
- Unassigned: 2, 7
- ROS detoxification: 2, 2
- Taurine and hypotaurine metabolism: 2, 4
- Others: 2, 6
- Carbon fixation pathways in prokaryotes: 1, 1
- Steroid metabolism: 1, 1
- Sphingolipid metabolism: 1, 2
- Biosynthesis of siderophore group nonribosomal peptides: 1, 3
- Primary amine metabolism: 1, 5
- Citric acid cycle: 1, 2
- Cyanoamino acid metabolism: 1, 3
- Oxidative phosphorylation: 1, 2
- Lipoate metabolism: 1, 2
- Selenoamino acid metabolism: 1, 3
- CoA catabolism: 1, 1